SRR9219891.asm1 (Gibbons-Lab/2021_microbiome_course_data): Respiratory chain
Organism: an organism or community that the file does not name
3 reactions and 11 genes.
The model file names no subsystems; reactions are grouped by the subsystem or pathway that their identifiers have in BiGG, VMH, KEGG or MetaCyc, so a group may be only a fragment of its pathway.

- Hydrogen [extracellular space] + 2 H+ [cytosol] + Menaquinone 6 [cytosol] -> 2 H+ [extracellular space] + Menaquinol 6 [cytosol]. HYDA1, encoded by k141_40_515 and k141_40_517 and k141_40_518. MetaNetX MNXR100758.
- H+ + Menaquinone 6 + NADPH -> Menaquinol 6 + NADP+ in the cytosol. NADPHQR, encoded by k141_94_236. MetaNetX MNXR101890.
- 3 H+ [cytosol] + Menaquinone 6 [cytosol] + NADPH [cytosol] -> 2 H+ [extracellular space] + Menaquinol 6 [cytosol] + NADP+ [cytosol]. NDH 1, encoded by k141_60_41 and k141_60_42 and k141_60_43 and k141_60_47 and k141_60_51 and k141_60_52 and k141_60_53. MetaNetX MNXR101927.

Genes: k141_40_515, k141_40_517, k141_40_518, k141_94_236, k141_60_41, k141_60_42, k141_60_43, k141_60_47, k141_60_51, k141_60_52, k141_60_53